mycobacterial sulfolipid biosynthesis in an organism or community that the file does not name
Subsystem of L_lactis_NZ9000 (DriesClose/Validation-PaRMMoSaHN), a genome-scale metabolic model of an organism or community that the file does not name. It holds 6 reactions and 2 genes.

1. Dodecanoyl-[acyl-carrier-protein] hydrolase (rxn06556_c0), EC 3.1.2.21
   H2O + Dodecanoyl-ACP => H+ + ACP + ddca  (cytosol)
   Genes: KDHFCO_08800 or KDHFCO_08985

2. fatty-acyl-ACP hydrolase (rxn08433_c0), EC 3.1.2.14
   H2O + Decanoyl-ACP => H+ + ACP + Decanoate  (cytosol)

3. fatty-acyl-ACP hydrolase (rxn08434_c0), EC 3.1.2.14
   H2O + Myristoyl-ACP => H+ + ACP + Myristic acid  (cytosol)

4. fatty-acyl-ACP hydrolase (rxn08438_c0), EC 3.1.2.14
   H2O + Octanoyl-ACP => H+ + ACP + octanoate  (cytosol)

5. fatty-acyl-ACP hydrolase (rxn09456_c0), EC 3.1.2.14
   H2O + Octadecanoyl-ACP => H+ + ACP + ocdca  (cytosol)

6. RXN-9548 (rxn34724_c0), EC 3.1.2.14
   H2O + Stearoyl-[acyl-carrier protein] => H+ + ACP + ocdca  (cytosol)